One subsystem of Pseudomonas putida GB-1 SEED model (ModelSEED/ProjectNotebooks), a genome-scale metabolic model of Pseudomonas putida: 9 reactions and 10 genes.

reaction | equation | compartment | EC | gene rule | PMID
ADPribose ribophosphohydrolase | H2O + ADPribose => AMP + ribose-5-phosphate | cytosol | 3.6.1.13 | peg.4940 | -
ATP:N-ribosylnicotinamide 5'-phosphotransferase | ATP + N-Ribosylnicotinamide <=> ADP + Nicotinamide ribonucleotide | cytosol | 2.7.1.22 | peg.2900 | -
L-aspartate oxidase | O2 + L-Aspartate => H2O2 + H+ + Iminoaspartate | cytosol | 1.4.3.16 | (peg.4353) or (peg.4357) | -
quinolinate synthase | Glycerone-phosphate + Iminoaspartate => 2 H2O + Phosphate + H+ + Quinolinate | cytosol | 2.5.1.72 | peg.4159 | -
Nicotinate-nucleotide:pyrophosphate phosphoribosyltransferase | 2 H+ + PRPP + Quinolinate => CO2 + PPi + Nicotinate ribonucleotide | cytosol | 2.4.2.19 | peg.815 | -
ATP:nicotinamide-nucleotide adenylyltransferase | ATP + Nicotinate ribonucleotide <=> PPi + Deamido-NAD | cytosol | 2.7.7.1 | peg.4831 | -
Deamino-NAD+:ammonia ligase (AMP-forming) | ATP + NH3 + Deamido-NAD => NAD + PPi + AMP | cytosol | 6.3.1.5 | peg.4893 | -
Nicotinate D-ribonucleotide:pyrophosphate phosphoribosyltransferase | PPi + Nicotinate ribonucleotide <=> H+ + PRPP + Niacin | cytosol | 2.4.2.11 | peg.4892 | -
ATP:NAD+ 2'-phosphotransferase | ATP + NAD <=> NADP + ADP | cytosol | 2.7.1.23 | peg.1533 | -

Genes: peg.4940, peg.4159, peg.4831, peg.4892, peg.2900, peg.815, peg.4893, peg.4353, peg.4357, peg.1533

Subsystem: NAD and NADP cofactor biosynthesis global